AGORA2 Shigella dysenteriae CDC 74 1112: Transport, periplasmatic (part 1 of 6)
Organism: Shigella dysenteriae CDC 74 1112
1024 reactions.

reaction | equation | compartment | EC | gene rule | PMID
1HIBUPGLU_Stex: 1-hydroxy S-ibuprofen-glucuronide diffusion extracellular to periplasm | 1-hydroxy S-ibuprofen-glucuronide [extracellular space] ⇌ 1-hydroxy S-ibuprofen-glucuronide [periplasm] | several | - | - | -
1HIBUPGLU_St2pp: Glucuronate transport in via proton symport (in),1-hydroxy S-ibuprofen-glucuronide, periplasmatic | 1-hydroxy S-ibuprofen-glucuronide [periplasm] + proton [periplasm] → 1-hydroxy S-ibuprofen-glucuronide [cytosol] + proton [cytosol] | several | - | - | -
1HIBUP_Stepp: beta-glucuronidase reaction product export,1-hydroxy S-ibuprofen, periplasmatic | 1-hydroxy S-ibuprofen [cytosol] → 1-hydroxy S-ibuprofen [periplasm] | several | - | - | -
1HIBUP_Stex: 1-hydroxy S-ibuprofen diffusion extracellular to periplasm | 1-hydroxy S-ibuprofen [extracellular space] ⇌ 1-hydroxy S-ibuprofen [periplasm] | several | - | - | -
1HMDGLUCtex: 1-OH-midazolam-glucuronide diffusion extracellular to periplasm | 1-OH-midazolam-glucuronide [extracellular space] ⇌ 1-OH-midazolam-glucuronide [periplasm] | several | - | - | -
1HMDGLUCt2pp: Glucuronate transport in via proton symport 1-OH-midazolam-glucuronide, periplasmatic | 1-OH-midazolam-glucuronide [periplasm] + proton [periplasm] → 1-OH-midazolam-glucuronide [cytosol] + proton [cytosol] | several | - | - | -
1OHMDZtepp: beta-glucuronidase reaction product export 1-OH-midazolam, periplasmatic | 1-OH-midazolam [cytosol] → 1-OH-midazolam [periplasm] | several | - | - | -
1OHMDZtex: 1-OH-midazolam diffusion extracellular to periplasm | 1-OH-midazolam [extracellular space] ⇌ 1-OH-midazolam [periplasm] | several | - | - | -
2DDGLCNtex: 2-Dehydro-3-deoxy-D-gluconate diffusion extracellular to periplasm | 2-Dehydro-3-deoxy-D-gluconate [extracellular space] ⇌ 2-Dehydro-3-deoxy-D-gluconate [periplasm] | several | - | - | -
DDGLCNt2rpp: 2-dehydro-3-deoxy-D-gluconate transport via proton symport, reversible, periplasmatic | 2-Dehydro-3-deoxy-D-gluconate [periplasm] + proton [periplasm] ⇌ 2-Dehydro-3-deoxy-D-gluconate [cytosol] + proton [cytosol] | several | - | - | -
2DMMQ8tex: 2-Demethylmenaquinone 8 diffusion extracellular to periplasm | 2-Demethylmenaquinone 8 [extracellular space] ⇌ 2-Demethylmenaquinone 8 [periplasm] | several | - | - | -
2DMMQ8abcpp: 2-Demethylmenaquinone 8 uptake via ABC transporter, periplasmatic | 2-Demethylmenaquinone 8 [periplasm] + ATP [cytosol] + Water [cytosol] → 2-Demethylmenaquinone 8 [cytosol] + ADP [cytosol] + proton [cytosol] + hydrogenphosphate [cytosol] | several | - | - | -
2HATVACIDGLUCtex: 2-hydroxy-atorvastatin-acyl-glucuronide diffusion extracellular to periplasm | 2-hydroxy-atorvastatin-acyl-glucuronide [extracellular space] ⇌ 2-hydroxy-atorvastatin-acyl-glucuronide [periplasm] | several | - | - | -
2HATVACIDGLUCt2pp: Glucuronate transport in via proton symport 2-hydroxy-atorvastatin-acyl-glucuronide, periplasmatic | 2-hydroxy-atorvastatin-acyl-glucuronide [periplasm] + proton [periplasm] → 2-hydroxy-atorvastatin-acyl-glucuronide [cytosol] + proton [cytosol] | several | - | - | -
2HATVACIDtepp: beta-glucuronidase reaction product export 2-hydroxy-atorvastatin-acid / ortho-hydroxy-atorvastatin acid, periplasmatic | 2-hydroxy-atorvastatin-acid / ortho-hydroxy-atorvastatin acid [cytosol] → 2-hydroxy-atorvastatin-acid / ortho-hydroxy-atorvastatin acid [periplasm] | several | - | - | -
2HATVACIDtex: 2-hydroxy-atorvastatin-acid / ortho-hydroxy-atorvastatin acid diffusion extracellular to periplasm | 2-hydroxy-atorvastatin-acid / ortho-hydroxy-atorvastatin acid [extracellular space] ⇌ 2-hydroxy-atorvastatin-acid / ortho-hydroxy-atorvastatin acid [periplasm] | several | - | - | -
2HATVLACGLUCtex: 2-hydroxy-atorvastatin-lactone-glucuronide diffusion extracellular to periplasm | 2-hydroxy-atorvastatin-lactone-glucuronide [extracellular space] ⇌ 2-hydroxy-atorvastatin-lactone-glucuronide [periplasm] | several | - | - | -
2HATVLACGLUCt2pp: Glucuronate transport in via proton symport 2-hydroxy-atorvastatin-lactone-glucuronide, periplasmatic | 2-hydroxy-atorvastatin-lactone-glucuronide [periplasm] + proton [periplasm] → 2-hydroxy-atorvastatin-lactone-glucuronide [cytosol] + proton [cytosol] | several | - | - | -
2HATVLACtepp: beta-glucuronidase reaction product export 2-hydroxy-atorvastatin-lactone / ortho-hydroxy-atorvastatin lactone, periplasmatic | 2-hydroxy-atorvastatin-lactone / ortho-hydroxy-atorvastatin lactone [cytosol] → 2-hydroxy-atorvastatin-lactone / ortho-hydroxy-atorvastatin lactone [periplasm] | several | - | - | -
2HATVLACtex: 2-hydroxy-atorvastatin-lactone / ortho-hydroxy-atorvastatin lactone diffusion extracellular to periplasm | 2-hydroxy-atorvastatin-lactone / ortho-hydroxy-atorvastatin lactone [extracellular space] ⇌ 2-hydroxy-atorvastatin-lactone / ortho-hydroxy-atorvastatin lactone [periplasm] | several | - | - | -
2HIBUPGLU_Stex: 2-hydroxy S-ibuprofen-glucuronide diffusion extracellular to periplasm | 2-hydroxy S-ibuprofen-glucuronide [extracellular space] ⇌ 2-hydroxy S-ibuprofen-glucuronide [periplasm] | several | - | - | -
2HIBUPGLU_St2pp: Glucuronate transport in via proton symport (in),2-hydroxy S-ibuprofen-glucuronide, periplasmatic | 2-hydroxy S-ibuprofen-glucuronide [periplasm] + proton [periplasm] → 2-hydroxy S-ibuprofen-glucuronide [cytosol] + proton [cytosol] | several | - | - | -
2HIBUP_Stepp: beta-glucuronidase reaction product export,2-hydroxy-S-ibuprofen, periplasmatic | 2-hydroxy-S-ibuprofen [cytosol] → 2-hydroxy-S-ibuprofen [periplasm] | several | - | - | -
2HIBUP_Stex: 2-hydroxy-S-ibuprofen diffusion extracellular to periplasm | 2-hydroxy-S-ibuprofen [extracellular space] ⇌ 2-hydroxy-S-ibuprofen [periplasm] | several | - | - | -
2HYOXPLACtex: 2-Hydroxyphenylacetate diffusion extracellular to periplasm | 2-Hydroxyphenylacetate [extracellular space] ⇌ 2-Hydroxyphenylacetate [periplasm] | several | - | - | -
2HYOXPLACt2rpp: 2-Hydroxyphenylacetate transport in via proton symport reversible, periplasmatic | 2-Hydroxyphenylacetate [periplasm] + proton [periplasm] ⇌ 2-Hydroxyphenylacetate [cytosol] + proton [cytosol] | several | - | - | -
2OH_CBZ_GLCtex: 2-Hydroxy Carbamazepine Glucuronide diffusion extracellular to periplasm | 2-Hydroxy Carbamazepine Glucuronide [extracellular space] ⇌ 2-Hydroxy Carbamazepine Glucuronide [periplasm] | several | - | - | -
2OH_CBZ_GLCt2pp: Glucuronate transport in via proton symport 2-Hydroxy Carbamazepine Glucuronide, periplasmatic | 2-Hydroxy Carbamazepine Glucuronide [periplasm] + proton [periplasm] → 2-Hydroxy Carbamazepine Glucuronide [cytosol] + proton [cytosol] | several | - | - | -
2OH_CBZtepp: beta-glucuronidase reaction product export 2-Hydroxycarbamazepine, periplasmatic | 2-Hydroxycarbamazepine [cytosol] → 2-Hydroxycarbamazepine [periplasm] | several | - | - | -
2OH_CBZtex: 2-Hydroxycarbamazepine diffusion extracellular to periplasm | 2-Hydroxycarbamazepine [extracellular space] ⇌ 2-Hydroxycarbamazepine [periplasm] | several | - | - | -
2OH_MTZ_GLCtex: 2-Hydroxymetronidazole Glucuronide diffusion extracellular to periplasm | 2-Hydroxymetronidazole Glucuronide [extracellular space] ⇌ 2-Hydroxymetronidazole Glucuronide [periplasm] | several | - | - | -
2OH_MTZ_GLCt2pp: Glucuronate transport in via proton symport 2-Hydroxymetronidazole Glucuronide, periplasmatic | 2-Hydroxymetronidazole Glucuronide [periplasm] + proton [periplasm] → 2-Hydroxymetronidazole Glucuronide [cytosol] + proton [cytosol] | several | - | - | -
2OH_MTZtepp: beta-glucuronidase reaction product export 2-Hydroxymetronidazole, periplasmatic | 2-Hydroxymetronidazole [cytosol] → 2-Hydroxymetronidazole [periplasm] | several | - | - | -
2OH_MTZtex: 2-Hydroxymetronidazole diffusion extracellular to periplasm | 2-Hydroxymetronidazole [extracellular space] ⇌ 2-Hydroxymetronidazole [periplasm] | several | - | - | -
34DHPHAtex: (3,4-dihydroxyphenyl)acetate diffusion extracellular to periplasm | (3,4-dihydroxyphenyl)acetate [extracellular space] ⇌ (3,4-dihydroxyphenyl)acetate [periplasm] | several | - | - | -
34DHPHAt2rpp: (3,4-dihydroxyphenyl)acetate transport in via proton symport reversible, periplasmatic | (3,4-dihydroxyphenyl)acetate [periplasm] + proton [periplasm] ⇌ (3,4-dihydroxyphenyl)acetate [cytosol] + proton [cytosol] | several | - | - | -
34DHPHEtex: L-dopa diffusion extracellular to periplasm | L-dopa [extracellular space] ⇌ L-dopa [periplasm] | several | - | - | -
DOPA34DHPHEtpp: L-Dopa/Dopamine antiport, periplasmatic | L-dopa [periplasm] + Dopamine [cytosol] ⇌ L-dopa [cytosol] + Dopamine [periplasm] | several | - | - | -
DOPAtex: Dopamine diffusion extracellular to periplasm | Dopamine [extracellular space] ⇌ Dopamine [periplasm] | several | - | - | -
3HIBUPGLU_Stex: 3-hydroxy S-ibuprofen-glucuronide diffusion extracellular to periplasm | 3-hydroxy S-ibuprofen-glucuronide [extracellular space] ⇌ 3-hydroxy S-ibuprofen-glucuronide [periplasm] | several | - | - | -
3HIBUPGLU_St2pp: Glucuronate transport in via proton symport (in),3-hydroxy S-ibuprofen-glucuronide, periplasmatic | 3-hydroxy S-ibuprofen-glucuronide [periplasm] + proton [periplasm] → 3-hydroxy S-ibuprofen-glucuronide [cytosol] + proton [cytosol] | several | - | - | -
3HIBUP_Stepp: beta-glucuronidase reaction product export,3-hydroxy S-ibuprofen, periplasmatic | 3-hydroxy S-ibuprofen [cytosol] → 3-hydroxy S-ibuprofen [periplasm] | several | - | - | -
3HIBUP_Stex: 3-hydroxy S-ibuprofen diffusion extracellular to periplasm | 3-hydroxy S-ibuprofen [extracellular space] ⇌ 3-hydroxy S-ibuprofen [periplasm] | several | - | - | -
3HPHACtex: 3-Hydroxyphenylacetate diffusion extracellular to periplasm | 3-Hydroxyphenylacetate [extracellular space] ⇌ 3-Hydroxyphenylacetate [periplasm] | several | - | - | -
33HPHACt2rpp: 3-Hydroxyphenylacetate transport in via proton symport reversible, periplasmatic | 3-Hydroxyphenylacetate [periplasm] + proton [periplasm] ⇌ 3-Hydroxyphenylacetate [cytosol] + proton [cytosol] | several | - | - | -
3MEACMPtepp: beta-glucuronidase reaction product export 3-methoxy-acetaminophen, periplasmatic | 3-methoxy-acetaminophen [cytosol] → 3-methoxy-acetaminophen [periplasm] | several | - | - | -
3MEACMPtex: 3-methoxy-acetaminophen diffusion extracellular to periplasm | 3-methoxy-acetaminophen [extracellular space] ⇌ 3-methoxy-acetaminophen [periplasm] | several | - | - | -
3OH_CBZ_GLCtex: 3-Hydroxy Carbamazepine Glucuronide diffusion extracellular to periplasm | 3-Hydroxy Carbamazepine Glucuronide [extracellular space] ⇌ 3-Hydroxy Carbamazepine Glucuronide [periplasm] | several | - | - | -
3OH_CBZ_GLCt2pp: Glucuronate transport in via proton symport 3-Hydroxy Carbamazepine Glucuronide, periplasmatic | 3-Hydroxy Carbamazepine Glucuronide [periplasm] + proton [periplasm] → 3-Hydroxy Carbamazepine Glucuronide [cytosol] + proton [cytosol] | several | - | - | -
3OH_CBZtepp: beta-glucuronidase reaction product export 3-Hydroxycarbamazepine, periplasmatic | 3-Hydroxycarbamazepine [cytosol] → 3-Hydroxycarbamazepine [periplasm] | several | - | - | -
3OH_CBZtex: 3-Hydroxycarbamazepine diffusion extracellular to periplasm | 3-Hydroxycarbamazepine [extracellular space] ⇌ 3-Hydroxycarbamazepine [periplasm] | several | - | - | -
3OH_DLOR_GLCtex: 3-Hydroxydesloratadine Glucuronide diffusion extracellular to periplasm | 3-Hydroxydesloratadine Glucuronide [extracellular space] ⇌ 3-Hydroxydesloratadine Glucuronide [periplasm] | several | - | - | -
3OH_DLOR_GLCt2pp: Glucuronate transport in via proton symport 3-Hydroxydesloratadine Glucuronide, periplasmatic | 3-Hydroxydesloratadine Glucuronide [periplasm] + proton [periplasm] → 3-Hydroxydesloratadine Glucuronide [cytosol] + proton [cytosol] | several | - | - | -
3OH_DLORtepp: beta-glucuronidase reaction product export 3-Hydroxydesloratadine, periplasmatic | 3-Hydroxydesloratadine [cytosol] → 3-Hydroxydesloratadine [periplasm] | several | - | - | -
3OH_DLORtex: 3-Hydroxydesloratadine diffusion extracellular to periplasm | 3-Hydroxydesloratadine [extracellular space] ⇌ 3-Hydroxydesloratadine [periplasm] | several | - | - | -
3OH_MDEA_GLCtex: 3-Hydroxy N-Desethylamiodarone Glucuronide (3-Hydroxy_MDEA_Glc) (M15) diffusion extracellular to periplasm | 3-Hydroxy N-Desethylamiodarone Glucuronide (3-Hydroxy_MDEA_Glc) (M15) [extracellular space] ⇌ 3-Hydroxy N-Desethylamiodarone Glucuronide (3-Hydroxy_MDEA_Glc) (M15) [periplasm] | several | - | - | -
3OH_MDEA_GLCt2pp: Glucuronate transport in via proton symport 3-Hydroxy N-Desethylamiodarone Glucuronide (3-Hydroxy_MDEA_Glc) (M15), periplasmatic | 3-Hydroxy N-Desethylamiodarone Glucuronide (3-Hydroxy_MDEA_Glc) (M15) [periplasm] + proton [periplasm] → 3-Hydroxy N-Desethylamiodarone Glucuronide (3-Hydroxy_MDEA_Glc) (M15) [cytosol] + proton [cytosol] | several | - | - | -
3OH_MDEAtepp: beta-glucuronidase reaction product export 3-Hydroxy N-Desethylamiodarone (3-Hydroxy_MDEA) (M8), periplasmatic | 3-Hydroxy N-Desethylamiodarone (3-Hydroxy_MDEA) (M8) [cytosol] → 3-Hydroxy N-Desethylamiodarone (3-Hydroxy_MDEA) (M8) [periplasm] | several | - | - | -
3OH_MDEAtex: 3-Hydroxy N-Desethylamiodarone (3-Hydroxy_MDEA) (M8) diffusion extracellular to periplasm | 3-Hydroxy N-Desethylamiodarone (3-Hydroxy_MDEA) (M8) [extracellular space] ⇌ 3-Hydroxy N-Desethylamiodarone (3-Hydroxy_MDEA) (M8) [periplasm] | several | - | - | -
3OH_MXN_GLCtex: 3-Hydroxymorphinan O-Glucuronide diffusion extracellular to periplasm | 3-Hydroxymorphinan O-Glucuronide [extracellular space] ⇌ 3-Hydroxymorphinan O-Glucuronide [periplasm] | several | - | - | -
3OH_MXN_GLCt2pp: Glucuronate transport in via proton symport 3-Hydroxymorphinan O-Glucuronide, periplasmatic | 3-Hydroxymorphinan O-Glucuronide [periplasm] + proton [periplasm] → 3-Hydroxymorphinan O-Glucuronide [cytosol] + proton [cytosol] | several | - | - | -
3OH_MXNtepp: beta-glucuronidase reaction product export 3-Hydroxymorphinan, periplasmatic | 3-Hydroxymorphinan [cytosol] → 3-Hydroxymorphinan [periplasm] | several | - | - | -
3OH_MXNtex: 3-Hydroxymorphinan diffusion extracellular to periplasm | 3-Hydroxymorphinan [extracellular space] ⇌ 3-Hydroxymorphinan [periplasm] | several | - | - | -
4ABUTtex: 4-Aminobutanoate diffusion extracellular to periplasm | 4-Aminobutanoate [extracellular space] ⇌ 4-Aminobutanoate [periplasm] | several | - | - | -
GLUABUTt7pp: 4-aminobutyrate/glutamate antiport, periplasmatic | 4-Aminobutanoate [cytosol] + L-glutamate [periplasm] ⇌ 4-Aminobutanoate [periplasm] + L-glutamate [cytosol] | several | - | - | -
GLUt4rpp: Na+/glutamate symport (reversible), periplasmatic | L-glutamate [periplasm] + Sodium [periplasm] ⇌ L-glutamate [cytosol] + Sodium [cytosol] | several | - | - | -
4DH_TPNO_1GLCtex: 4-Dehydroxytempol 1-O-Glucuronide diffusion extracellular to periplasm | 4-Dehydroxytempol 1-O-Glucuronide [extracellular space] ⇌ 4-Dehydroxytempol 1-O-Glucuronide [periplasm] | several | - | - | -
4DH_TPNO_1GLCt2pp: Glucuronate transport in via proton symport 4-Dehydroxytempol 1-O-Glucuronide, periplasmatic | 4-Dehydroxytempol 1-O-Glucuronide [periplasm] + proton [periplasm] → 4-Dehydroxytempol 1-O-Glucuronide [cytosol] + proton [cytosol] | several | - | - | -
4DH_TPNOtepp: beta-glucuronidase reaction product export 4-Dehydroxytempol, periplasmatic | 4-Dehydroxytempol [cytosol] → 4-Dehydroxytempol [periplasm] | several | - | - | -
4DH_TPNOtex: 4-Dehydroxytempol diffusion extracellular to periplasm | 4-Dehydroxytempol [extracellular space] ⇌ 4-Dehydroxytempol [periplasm] | several | - | - | -
4HMDGLUCtex: 4-OH-midazolam-glucuronide diffusion extracellular to periplasm | 4-OH-midazolam-glucuronide [extracellular space] ⇌ 4-OH-midazolam-glucuronide [periplasm] | several | - | - | -
4HMDGLUCt2pp: Glucuronate transport in via proton symport 4-OH-midazolam-glucuronide, periplasmatic | 4-OH-midazolam-glucuronide [periplasm] + proton [periplasm] → 4-OH-midazolam-glucuronide [cytosol] + proton [cytosol] | several | - | - | -
4OHMDZtepp: beta-glucuronidase reaction product export 4-OH-midazolam, periplasmatic | 4-OH-midazolam [cytosol] → 4-OH-midazolam [periplasm] | several | - | - | -
4OHMDZtex: 4-OH-midazolam diffusion extracellular to periplasm | 4-OH-midazolam [extracellular space] ⇌ 4-OH-midazolam [periplasm] | several | - | - | -
4OH_DCF_GLCtex: 4-Hydroxydiclofenac Glucuronide diffusion extracellular to periplasm | 4-Hydroxydiclofenac Glucuronide [extracellular space] ⇌ 4-Hydroxydiclofenac Glucuronide [periplasm] | several | - | - | -
4OH_DCF_GLCt2pp: Glucuronate transport in via proton symport 4-Hydroxydiclofenac Glucuronide, periplasmatic | 4-Hydroxydiclofenac Glucuronide [periplasm] + proton [periplasm] → 4-Hydroxydiclofenac Glucuronide [cytosol] + proton [cytosol] | several | - | - | -
4OH_DCFtepp: beta-glucuronidase reaction product export 4-Hydroxydiclofenac, periplasmatic | 4-Hydroxydiclofenac [cytosol] → 4-Hydroxydiclofenac [periplasm] | several | - | - | -
4OH_DCFtex: 4-Hydroxydiclofenac diffusion extracellular to periplasm | 4-Hydroxydiclofenac [extracellular space] ⇌ 4-Hydroxydiclofenac [periplasm] | several | - | - | -
4OH_KP_GLCtex: 4-Hydroxybenzyl Ketoprofen Glucuronide diffusion extracellular to periplasm | 4-Hydroxybenzyl Ketoprofen Glucuronide [extracellular space] ⇌ 4-Hydroxybenzyl Ketoprofen Glucuronide [periplasm] | several | - | - | -
4OH_KP_GLCt2pp: Glucuronate transport in via proton symport 4-Hydroxybenzyl Ketoprofen Glucuronide, periplasmatic | 4-Hydroxybenzyl Ketoprofen Glucuronide [periplasm] + proton [periplasm] → 4-Hydroxybenzyl Ketoprofen Glucuronide [cytosol] + proton [cytosol] | several | - | - | -
4OH_KPtepp: beta-glucuronidase reaction product export 4-Hydroxybenzyl Ketoprofen, periplasmatic | 4-Hydroxybenzyl Ketoprofen [cytosol] → 4-Hydroxybenzyl Ketoprofen [periplasm] | several | - | - | -
4OH_KPtex: 4-Hydroxybenzyl Ketoprofen diffusion extracellular to periplasm | 4-Hydroxybenzyl Ketoprofen [extracellular space] ⇌ 4-Hydroxybenzyl Ketoprofen [periplasm] | several | - | - | -
4OH_LEVOLE_GLCtex: 4-Hydroxy Levamisole Glucuronide diffusion extracellular to periplasm | 4-Hydroxy Levamisole Glucuronide [extracellular space] ⇌ 4-Hydroxy Levamisole Glucuronide [periplasm] | several | - | - | -
4OH_LEVOLE_GLCt2pp: Glucuronate transport in via proton symport 4-Hydroxy Levamisole Glucuronide, periplasmatic | 4-Hydroxy Levamisole Glucuronide [periplasm] + proton [periplasm] → 4-Hydroxy Levamisole Glucuronide [cytosol] + proton [cytosol] | several | - | - | -
4OH_LEVOLEtepp: beta-glucuronidase reaction product export 4-Hydroxy Levamisole (M1), periplasmatic | 4-Hydroxy Levamisole (M1) [cytosol] → 4-Hydroxy Levamisole (M1) [periplasm] | several | - | - | -
4OH_LEVOLEtex: 4-Hydroxy Levamisole (M1) diffusion extracellular to periplasm | 4-Hydroxy Levamisole (M1) [extracellular space] ⇌ 4-Hydroxy Levamisole (M1) [periplasm] | several | - | - | -
4OH_METH_GLCtex: 4-Hydroxymethamphetamine Glucuronide diffusion extracellular to periplasm | 4-Hydroxymethamphetamine Glucuronide [extracellular space] ⇌ 4-Hydroxymethamphetamine Glucuronide [periplasm] | several | - | - | -
4OH_METH_GLCt2pp: Glucuronate transport in via proton symport 4-Hydroxymethamphetamine Glucuronide, periplasmatic | 4-Hydroxymethamphetamine Glucuronide [periplasm] + proton [periplasm] → 4-Hydroxymethamphetamine Glucuronide [cytosol] + proton [cytosol] | several | - | - | -
4OH_METHtepp: beta-glucuronidase reaction product export 4-Hydroxymethamphetamine, periplasmatic | 4-Hydroxymethamphetamine [cytosol] → 4-Hydroxymethamphetamine [periplasm] | several | - | - | -
4OH_METHtex: 4-Hydroxymethamphetamine diffusion extracellular to periplasm | 4-Hydroxymethamphetamine [extracellular space] ⇌ 4-Hydroxymethamphetamine [periplasm] | several | - | - | -
4OH_PROPL_GLCtex: 4-Hydroxypropranolol Glucuronide diffusion extracellular to periplasm | 4-Hydroxypropranolol Glucuronide [extracellular space] ⇌ 4-Hydroxypropranolol Glucuronide [periplasm] | several | - | - | -
4OH_PROPL_GLCt2pp: Glucuronate transport in via proton symport 4-Hydroxypropranolol Glucuronide, periplasmatic | 4-Hydroxypropranolol Glucuronide [periplasm] + proton [periplasm] → 4-Hydroxypropranolol Glucuronide [cytosol] + proton [cytosol] | several | - | - | -
4OH_PROPLtepp: beta-glucuronidase reaction product export 4-Hydroxypropanolol, periplasmatic | 4-Hydroxypropanolol [cytosol] → 4-Hydroxypropanolol [periplasm] | several | - | - | -
4OH_PROPLtex: 4-Hydroxypropanolol diffusion extracellular to periplasm | 4-Hydroxypropanolol [extracellular space] ⇌ 4-Hydroxypropanolol [periplasm] | several | - | - | -
4OH_TRZ_GLCtex: 4-Hydroxy Triazolam Glucuronide diffusion extracellular to periplasm | 4-Hydroxy Triazolam Glucuronide [extracellular space] ⇌ 4-Hydroxy Triazolam Glucuronide [periplasm] | several | - | - | -
4OH_TRZ_GLCt2pp: Glucuronate transport in via proton symport 4-Hydroxy Triazolam Glucuronide, periplasmatic | 4-Hydroxy Triazolam Glucuronide [periplasm] + proton [periplasm] → 4-Hydroxy Triazolam Glucuronide [cytosol] + proton [cytosol] | several | - | - | -
4OH_TRZtepp: beta-glucuronidase reaction product export 4-Hydroxytriazolam, periplasmatic | 4-Hydroxytriazolam [cytosol] → 4-Hydroxytriazolam [periplasm] | several | - | - | -
4OH_TRZtex: 4-Hydroxytriazolam diffusion extracellular to periplasm | 4-Hydroxytriazolam [extracellular space] ⇌ 4-Hydroxytriazolam [periplasm] | several | - | - | -
4OH_VCZ_GLCtex: 4-Hydroxyvoriconazole Glucuronide diffusion extracellular to periplasm | 4-Hydroxyvoriconazole Glucuronide [extracellular space] ⇌ 4-Hydroxyvoriconazole Glucuronide [periplasm] | several | - | - | -
4OH_VCZ_GLCt2pp: Glucuronate transport in via proton symport 4-Hydroxyvoriconazole Glucuronide, periplasmatic | 4-Hydroxyvoriconazole Glucuronide [periplasm] + proton [periplasm] → 4-Hydroxyvoriconazole Glucuronide [cytosol] + proton [cytosol] | several | - | - | -
4OH_VCZtepp: beta-glucuronidase reaction product export 4-Hydroxyvoriconazole, periplasmatic | 4-Hydroxyvoriconazole [cytosol] → 4-Hydroxyvoriconazole [periplasm] | several | - | - | -
4OH_VCZtex: 4-Hydroxyvoriconazole diffusion extracellular to periplasm | 4-Hydroxyvoriconazole [extracellular space] ⇌ 4-Hydroxyvoriconazole [periplasm] | several | - | - | -
5FURAtex: 5-Fluorouracil diffusion extracellular to periplasm | 5-Fluorouracil [extracellular space] ⇌ 5-Fluorouracil [periplasm] | several | - | - | -
5FURAtpp: 5-Fluorouracil transport via Faciliated Diffusion, periplasmatic | 5-Fluorouracil [periplasm] ⇌ 5-Fluorouracil [cytosol] | several | - | - | -
5OHFVSGLUtex: 5-hydroxy-fluvastatin-glucuronide diffusion extracellular to periplasm | 5-hydroxy-fluvastatin-glucuronide [extracellular space] ⇌ 5-hydroxy-fluvastatin-glucuronide [periplasm] | several | - | - | -
5OHFVSGLUt2pp: Glucuronate transport in via proton symport 5-hydroxy-fluvastatin-glucuronide, periplasmatic | 5-hydroxy-fluvastatin-glucuronide [periplasm] + proton [periplasm] → 5-hydroxy-fluvastatin-glucuronide [cytosol] + proton [cytosol] | several | - | - | -
5OHFVStepp: beta-glucuronidase reaction product export 5-hydroxy-fluvastatin, periplasmatic | 5-hydroxy-fluvastatin [cytosol] → 5-hydroxy-fluvastatin [periplasm] | several | - | - | -
5OHFVStex: 5-hydroxy-fluvastatin diffusion extracellular to periplasm | 5-hydroxy-fluvastatin [extracellular space] ⇌ 5-hydroxy-fluvastatin [periplasm] | several | - | - | -
5OH_SULFP_GLCtex: 5-Hydroxy-Sulfapyridine-O-Glucuronide diffusion extracellular to periplasm | 5-Hydroxy-Sulfapyridine-O-Glucuronide [extracellular space] ⇌ 5-Hydroxy-Sulfapyridine-O-Glucuronide [periplasm] | several | - | - | -
5OH_SULFP_GLCt2pp: Glucuronate transport in via proton symport 5-Hydroxy-Sulfapyridine-O-Glucuronide, periplasmatic | 5-Hydroxy-Sulfapyridine-O-Glucuronide [periplasm] + proton [periplasm] → 5-Hydroxy-Sulfapyridine-O-Glucuronide [cytosol] + proton [cytosol] | several | - | - | -
5OH_SULFPtepp: beta-glucuronidase reaction product export 5-Hydroxy-Sulfapyridine, periplasmatic | 5-Hydroxy-Sulfapyridine [cytosol] → 5-Hydroxy-Sulfapyridine [periplasm] | several | - | - | -
5OH_SULFPtex: 5-Hydroxy-Sulfapyridine diffusion extracellular to periplasm | 5-Hydroxy-Sulfapyridine [extracellular space] ⇌ 5-Hydroxy-Sulfapyridine [periplasm] | several | - | - | -
6BHGLZGLCtex: 6-beta-OH-gliclazide-glucuronide diffusion extracellular to periplasm | 6-beta-OH-gliclazide-glucuronide [extracellular space] ⇌ 6-beta-OH-gliclazide-glucuronide [periplasm] | several | - | - | -
6BHGLZGLCt2pp: Glucuronate transport in via proton symport 6-beta-OH-gliclazide-glucuronide, periplasmatic | 6-beta-OH-gliclazide-glucuronide [periplasm] + proton [periplasm] → 6-beta-OH-gliclazide-glucuronide [cytosol] + proton [cytosol] | several | - | - | -
6BHGLZtepp: beta-glucuronidase reaction product export 6-beta-OH-gliclazide, periplasmatic | 6-beta-OH-gliclazide [cytosol] → 6-beta-OH-gliclazide [periplasm] | several | - | - | -
6BHGLZtex: 6-beta-OH-gliclazide diffusion extracellular to periplasm | 6-beta-OH-gliclazide [extracellular space] ⇌ 6-beta-OH-gliclazide [periplasm] | several | - | - | -
6OHFVSGLUtex: 6-hydroxy-fluvastatin-glucuronide diffusion extracellular to periplasm | 6-hydroxy-fluvastatin-glucuronide [extracellular space] ⇌ 6-hydroxy-fluvastatin-glucuronide [periplasm] | several | - | - | -
6OHFVSGLUt2pp: Glucuronate transport in via proton symport 6-hydroxy-fluvastatin-glucuronide, periplasmatic | 6-hydroxy-fluvastatin-glucuronide [periplasm] + proton [periplasm] → 6-hydroxy-fluvastatin-glucuronide [cytosol] + proton [cytosol] | several | - | - | -
6OHFVStepp: beta-glucuronidase reaction product export 6-hydroxy-fluvastatin, periplasmatic | 6-hydroxy-fluvastatin [cytosol] → 6-hydroxy-fluvastatin [periplasm] | several | - | - | -
6OHFVStex: 6-hydroxy-fluvastatin diffusion extracellular to periplasm | 6-hydroxy-fluvastatin [extracellular space] ⇌ 6-hydroxy-fluvastatin [periplasm] | several | - | - | -
7A_CZPtex: 7-Aminoclonazepam diffusion extracellular to periplasm | 7-Aminoclonazepam [extracellular space] ⇌ 7-Aminoclonazepam [periplasm] | several | - | - | -
7BHGLZGLCtex: 7-beta-OH-gliclazide-glucuronide diffusion extracellular to periplasm | 7-beta-OH-gliclazide-glucuronide [extracellular space] ⇌ 7-beta-OH-gliclazide-glucuronide [periplasm] | several | - | - | -
7BHGLZGLCt2pp: Glucuronate transport in via proton symport (in),7-beta-OH-gliclazide-glucuronide, periplasmatic | 7-beta-OH-gliclazide-glucuronide [periplasm] + proton [periplasm] → 7-beta-OH-gliclazide-glucuronide [cytosol] + proton [cytosol] | several | - | - | -
7BHGLZtepp: beta-glucuronidase reaction product export,7-beta-OH-gliclazide, periplasmatic | 7-beta-OH-gliclazide [cytosol] → 7-beta-OH-gliclazide [periplasm] | several | - | - | -
7BHGLZtex: 7-beta-OH-gliclazide diffusion extracellular to periplasm | 7-beta-OH-gliclazide [extracellular space] ⇌ 7-beta-OH-gliclazide [periplasm] | several | - | - | -
7OH_EFV_GLCtex: 7-hydroxy-Efavirenz Glucuronide diffusion extracellular to periplasm | 7-hydroxy-Efavirenz Glucuronide [extracellular space] ⇌ 7-hydroxy-Efavirenz Glucuronide [periplasm] | several | - | - | -
7OH_EFV_GLCt2pp: Glucuronate transport in via proton symport 7-hydroxy-Efavirenz Glucuronide, periplasmatic | 7-hydroxy-Efavirenz Glucuronide [periplasm] + proton [periplasm] → 7-hydroxy-Efavirenz Glucuronide [cytosol] + proton [cytosol] | several | - | - | -
7OH_EFVtepp: beta-glucuronidase reaction product export 7-hydroxy-Efavirenz, periplasmatic | 7-hydroxy-Efavirenz [cytosol] → 7-hydroxy-Efavirenz [periplasm] | several | - | - | -
7OH_EFVtex: 7-hydroxy-Efavirenz diffusion extracellular to periplasm | 7-hydroxy-Efavirenz [extracellular space] ⇌ 7-hydroxy-Efavirenz [periplasm] | several | - | - | -
814DIOH_EFV_GLCtex: 8,14-Dihydroxyefavirenz Glucuronide diffusion extracellular to periplasm | 8,14-Dihydroxyefavirenz Glucuronide [extracellular space] ⇌ 8,14-Dihydroxyefavirenz Glucuronide [periplasm] | several | - | - | -
814DIOH_EFV_GLCt2pp: Glucuronate transport in via proton symport 8 14-Dihydroxyefavirenz Glucuronide, periplasmatic | 8,14-Dihydroxyefavirenz Glucuronide [periplasm] + proton [periplasm] → 8,14-Dihydroxyefavirenz Glucuronide [cytosol] + proton [cytosol] | several | - | - | -
814DIOH_EFVtepp: beta-glucuronidase reaction product export 8 14-Dihydroxyefavirenz, periplasmatic | 8,14-Dihydroxyefavirenz [cytosol] → 8,14-Dihydroxyefavirenz [periplasm] | several | - | - | -
814DIOH_EFVtex: 8,14-Dihydroxyefavirenz diffusion extracellular to periplasm | 8,14-Dihydroxyefavirenz [extracellular space] ⇌ 8,14-Dihydroxyefavirenz [periplasm] | several | - | - | -
8OH_EFV_GLCtex: 8-hydroxy-Efavirenz Glucuronide diffusion extracellular to periplasm | 8-hydroxy-Efavirenz Glucuronide [extracellular space] ⇌ 8-hydroxy-Efavirenz Glucuronide [periplasm] | several | - | - | -
8OH_EFV_GLCt2pp: Glucuronate transport in via proton symport 8-hydroxy-Efavirenz Glucuronide, periplasmatic | 8-hydroxy-Efavirenz Glucuronide [periplasm] + proton [periplasm] → 8-hydroxy-Efavirenz Glucuronide [cytosol] + proton [cytosol] | several | - | - | -
8OH_EFVtepp: beta-glucuronidase reaction product export 8-hydroxy-Efavirenz, periplasmatic | 8-hydroxy-Efavirenz [cytosol] → 8-hydroxy-Efavirenz [periplasm] | several | - | - | -
8OH_EFVtex: 8-hydroxy-Efavirenz diffusion extracellular to periplasm | 8-hydroxy-Efavirenz [extracellular space] ⇌ 8-hydroxy-Efavirenz [periplasm] | several | - | - | -
ACALDtex: acetaldehyde diffusion extracellular to periplasm | Acetaldehyde [extracellular space] ⇌ Acetaldehyde [periplasm] | several | - | - | -
ACALDtpp: Acetaldehyde Reversible Transport, periplasmatic | Acetaldehyde [periplasm] ⇌ Acetaldehyde [cytosol] | several | - | - | -
ACGAMtex: N-acetyl-D-glucosamine diffusion extracellular to periplasm | N-acetyl-D-glucosamine [extracellular space] ⇌ N-acetyl-D-glucosamine [periplasm] | several | - | - | -
ACGAptspp: N-Acetyl-D-glucosamine transport via PEP:Pyr PTS, periplasmatic | N-acetyl-D-glucosamine [periplasm] + Phosphoenolpyruvate [cytosol] → N-acetyl-D-glucosamine 6-phosphate(2-) [cytosol] + Pyruvate [cytosol] | several | - | - | -
ACMPGLUtex: Acetaminophen glucuronide diffusion extracellular to periplasm | Acetaminophen glucuronide [extracellular space] ⇌ Acetaminophen glucuronide [periplasm] | several | - | - | -
ACMPGLUt2pp: Glucuronate transport in via proton symport Acetaminophen glucuronide, periplasmatic | Acetaminophen glucuronide [periplasm] + proton [periplasm] → Acetaminophen glucuronide [cytosol] + proton [cytosol] | several | - | - | -
ACMP_GLCtex: Acetaminophen Glucuronide diffusion extracellular to periplasm | Acetaminophen Glucuronide [extracellular space] ⇌ Acetaminophen Glucuronide [periplasm] | several | - | - | -
ACMP_GLCt2pp: Glucuronate transport in via proton symport Acetaminophen Glucuronide, periplasmatic | Acetaminophen Glucuronide [periplasm] + proton [periplasm] → Acetaminophen Glucuronide [cytosol] + proton [cytosol] | several | - | - | -
ACMPtepp: beta-glucuronidase reaction product export Acetaminophen, periplasmatic | acetaminophen/ paracetamol [cytosol] → acetaminophen/ paracetamol [periplasm] | several | - | - | -
ACMPtex: acetaminophen/ paracetamol diffusion extracellular to periplasm | acetaminophen/ paracetamol [extracellular space] ⇌ acetaminophen/ paracetamol [periplasm] | several | - | - | -
ACNAMtex: N-acetylneuraminate diffusion extracellular to periplasm | N-acetylneuraminate [extracellular space] ⇌ N-acetylneuraminate [periplasm] | several | - | - | -
ACNAMabcpp: N-acetylneuraminic acid uptake via ABC transporter, periplasmatic | N-acetylneuraminate [periplasm] + ATP [cytosol] + Water [cytosol] → N-acetylneuraminate [cytosol] + ADP [cytosol] + proton [cytosol] + hydrogenphosphate [cytosol] | several | - | - | -
AC_AMN_B_GLY_GLCtex: Acetyl 4-Aminobenzoylglycine Glucuronide diffusion extracellular to periplasm | Acetyl 4-Aminobenzoylglycine Glucuronide [extracellular space] ⇌ Acetyl 4-Aminobenzoylglycine Glucuronide [periplasm] | several | - | - | -
AC_AMN_B_GLY_GLCt2pp: Glucuronate transport in via proton symport Acetyl 4-Aminobenzoylglycine Glucuronide, periplasmatic | Acetyl 4-Aminobenzoylglycine Glucuronide [periplasm] + proton [periplasm] → Acetyl 4-Aminobenzoylglycine Glucuronide [cytosol] + proton [cytosol] | several | - | - | -
AC_AMN_B_GLYtepp: beta-glucuronidase reaction product export Acetyl 4-Aminobenzoylglycine, periplasmatic | Acetyl 4-Aminobenzoylglycine [cytosol] → Acetyl 4-Aminobenzoylglycine [periplasm] | several | - | - | -
AC_AMN_B_GLYtex: Acetyl 4-Aminobenzoylglycine diffusion extracellular to periplasm | Acetyl 4-Aminobenzoylglycine [extracellular space] ⇌ Acetyl 4-Aminobenzoylglycine [periplasm] | several | - | - | -
ACtex: acetate diffusion extracellular to periplasm | Acetate [extracellular space] ⇌ Acetate [periplasm] | several | - | - | -
ACtrpp: acetate transporter, periplasmatic | Acetate [periplasm] ⇌ Acetate [cytosol] | several | - | - | -
ADNtex: Adenosine diffusion extracellular to periplasm | Adenosine [extracellular space] ⇌ Adenosine [periplasm] | several | - | - | -
ADNCNT3tcpp: Adenosine Transport Cnt3, periplasmatic | Adenosine [periplasm] + proton [periplasm] ⇌ Adenosine [cytosol] + proton [cytosol] | several | - | - | -
ADOCBLtex: Adenosylcobalamin diffusion extracellular to periplasm | Adenosylcobalamin [extracellular space] ⇌ Adenosylcobalamin [periplasm] | several | - | - | -